Cardiolipin Biosynthesis CL(20:3(11Z,14Z,17Z)/20:4(5Z,8Z,11Z,14Z)/20:2(11Z,14Z)/22:6(4Z,7Z,10Z,13Z,16Z,19Z)) (SMP0250405)

Organism: Homo sapiens
Category: Metabolite Pathway / Metabolic

Summary
Cardiolipin (CL) is an important component of the inner mitochondrial membrane where it constitutes about 20% of the total lipid composition. It is essential for the optimal function of numerous enzymes that are involved in mitochondrial energy metabolism (Wikipedia). Cardiolipin biosynthesis occurs mainly in the mitochondria, but there also exists an alternative synthesis route for CDP-diacylglycerol that takes place in the endoplasmic reticulum. This second route may supplement this pathway. All membrane-localized enzymes are coloured dark green in the image. First, dihydroxyacetone phosphate (or glycerone phosphate) from glycolysis is used by the cytosolic enzyme glycerol-3-phosphate dehydrogenase [NAD(+)] to synthesize sn-glycerol 3-phosphate. Second, the mitochondrial outer membrane enzyme glycerol-3-phosphate acyltransferase esterifies an acyl-group to the sn-1 position of sn-glycerol 3-phosphate to form 1-acyl-sn-glycerol 3-phosphate (lysophosphatidic acid or LPA). Third, the enzyme 1-acyl-sn-glycerol-3-phosphate acyltransferase converts LPA into phosphatidic acid (PA or 1,2-diacyl-sn-glycerol 3-phosphate) by esterifying an acyl-group to the sn-2 position of the glycerol backbone. PA is then transferred to the inner mitochondrial membrane to continue cardiolipin synthesis. Fourth, magnesium-dependent phosphatidate cytidylyltransferase catalyzes the conversion of PA into CDP-diacylglycerol. Fifth, CDP-diacylglycerol--glycerol-3-phosphate 3-phosphatidyltransferase synthesizes phosphatidylglycerophosphate (PGP). Sixth, phosphatidylglycerophosphatase and protein-tyrosine phosphatase dephosphorylates PGP to form phosphatidylglycerol (PG). Last, cardiolipin synthase catalyzes the synthesis of cardiolipin by transferring a phosphatidyl group from a second CDP-diacylglycerol to PG. It requires a divalent metal cation cofactor.

Reactions among these elements
1. Dihydroxyacetone phosphate + NADH => Glycerol 3-phosphate + NAD; catalyst: Glycerol-3-phosphate dehydrogenase [NAD(+)], cytoplasmic (GPD1)

Proteins
Glycerol-3-phosphate dehydrogenase [NAD(+)], cytoplasmic (GPD1, P21695); 1-Acyl-sn-glycerol-3-phosphate acyltransferase epsilon (AGPAT5, Q9NUQ2); Phosphatidate cytidylyltransferase 2 (CDS2, O95674); CDP-diacylglycerol--glycerol-3-phosphate 3-phosphatidyltransferase, mitochondrial (PGS1, Q32NB8); Phosphatidylglycerophosphatase and protein-tyrosine phosphatase 1 (PTPMT1, Q8WUK0); Cardiolipin synthase (CRLS1, Q9UJA2); Glycerol-3-phosphate acyltransferase

Genes in the diagram
GPAM

Metabolites
Arachidonyl-CoA; Coenzyme A; Cytidine monophosphate; Cytidine triphosphate; Dihydroxyacetone phosphate; Eicosatrienoyl-CoA; Glycerol 3-phosphate; Hydrogen Ion; NAD; NADH; PG(16:0/16:0); Phosphate; Pyrophosphate; Water

References
PMID 16678169, PMID 21173190, PMID 22409430, PMID 18238778, PMID 24549054, PMID 7772607, PMID 14702039, PMID 17974005